One subsystem of AGORA2 Campylobacter coli H6, a genome-scale metabolic model of Campylobacter coli H6, version 2.01: 13 reactions and 17 genes.

1. 2-Aminomuconate Reductase, EC 1.5.1.-
   2-aminomuconate(2-) + H2O + H+ + NADPH → 2-oxoadipate(2-) + NADP+ + Ammonium  (cytosol)
   Genes: WP_002841422.1

2. anthranilate synthase, EC 4.1.3.27
   chorismate + L-glutamine → anthranilate + L-glutamate + H+ + Pyruvate  (cytosol)
   Genes: 887309.3.1216_1.peg or 887309.3.130_2_5.peg

3. anthranilate phosphoribosyltransferase, EC 2.4.2.18
   anthranilate + 5-Phospho-alpha-D-ribose 1-diphosphate → Diphosphate + N-(5-Phospho-D-ribosyl)anthranilate  (cytosol)
   Genes: 887309.3.130_2_5.peg

4. phosphoribosylanthranilate isomerase, EC 5.3.1.24
   N-(5-Phospho-D-ribosyl)anthranilate ⇌ 1-(2-Carboxyphenylamino)-1-deoxy-D-ribulose 5-phosphate  (cytosol)
   Genes: 887309.3.129_6.peg

5. indole-3-glycerol-phosphate synthase, EC 4.1.1.48
   1-(2-Carboxyphenylamino)-1-deoxy-D-ribulose 5-phosphate + H+ → C-(3-Indolyl)-glycerol 3-phosphate + CO2 + H2O  (cytosol)
   Genes: 887309.3.711_9.peg

6. tryptophan synthase (indoleglycerol phosphate), EC 4.2.1.20
   C-(3-Indolyl)-glycerol 3-phosphate + L-serine → Glyceraldehyde 3-phosphate + H2O + L-tryptophan  (cytosol)
   Genes: 887309.3.127_10.peg or 887309.3.128_11.peg

7. (1S,2R)-1-C-(indol-3-yl)glycerol 3-phosphate, EC 4.2.1.20
   C-(3-Indolyl)-glycerol 3-phosphate ⇌ Glyceraldehyde 3-phosphate + Indole  (cytosol)
   Genes: CCO91_RS07645 and CCO91_RS07640

8. tryptophan synthase (indole), EC 4.2.1.122, 4.2.1.20
   Indole + L-serine → H2O + L-tryptophan  (cytosol)
   Genes: CCO91_RS07640 and CCO91_RS07645

9. anthranilate synthase 2, EC 4.1.3.27
   chorismate + Ammonium → anthranilate + H2O + H+ + Pyruvate  (cytosol)
   Genes: (CCO91_RS02275 and unknown gene) or (CCO91_RS08125 or prpB [WP_002778052.1])

10. 5-(2-Formylethyl)-4,6-dihydroxypicolinate: NADP+ Oxidoreductase
   5-(beta-Formylethyl)-4,6-dihydroxypicolinate + H2O + NADP+ ⇌ 5-(beta-Carboxyethyl)-4,6-dihydroxypicolinate + 2 H+ + NADPH  (cytosol)
   Genes: CCO91_RS02065 or FOC43_RS02545 [WP_002779054.1]

11. 5-(2-Formylethyl)-4,6-dihydroxypicolinate: NAD+ Oxidoreductase
   5-(beta-Formylethyl)-4,6-dihydroxypicolinate + H2O + NAD+ ⇌ 5-(beta-Carboxyethyl)-4,6-dihydroxypicolinate + 2 H+ + NADH  (cytosol)
   Genes: FOC43_RS02545 [WP_002779054.1] or CCO91_RS02065

12. Catalase, EC 1.11.1.6
   2 3-hydroxyanthranilate + 4 O2 → Cinnavalininate + 2 Hydrogen peroxide + 4 H+ + 2 superoxide  (cytosol)
   Genes: CCO91_RS01105 or WP_002798038.1

13. Picolinic Acid Decarboxylase, EC 4.1.1.45
   cis,cis-2-amino-3-(3-oxoprop-1-enyl)but-2-enedioate + H+ → 2-aminomuconate 6-semialdehyde(1-) + CO2  (cytosol)
   Genes: pckA [WP_002779616.1]

Genes: WP_002841422.1, 887309.3.130_2_5.peg, 887309.3.1216_1.peg, CCO91_RS02275, CCO91_RS08125, prpB, CCO91_RS02065, FOC43_RS02545, CCO91_RS01105, WP_002798038.1, 887309.3.711_9.peg, pckA, 887309.3.129_6.peg, 887309.3.127_10.peg, 887309.3.128_11.peg, CCO91_RS07640, CCO91_RS07645

Subsystem: Tryptophan metabolism